Cardiolipin Biosynthesis CL(i-12:0/i-20:0/a-15:0/18:2(9Z,11Z)) (SMP0053683, PW054591)

Organism: Homo sapiens
Category: Disease

Description:
Cardiolipin (CL) is an important component of the inner mitochondrial membrane where it constitutes about 20% of the total lipid composition. It is essential for the optimal function of numerous enzymes that are involved in mitochondrial energy metabolism. (Wikipedia) Cardiolipin biosynthesis occurs mainly in the mitochondria, but there also exists an alternative synthesis route for CDP-diacylglycerol that takes place in the endoplasmic reticulum. This second route may supplement this pathway. All membrane-localized enzymes are coloured dark green in the image. First, dihydroxyacetone phosphate (or glycerone phosphate) from glycolysis is used by the cytosolic enzyme glycerol-3-phosphate dehydrogenase [NAD(+)] to synthesize sn-glycerol 3-phosphate. Second, the mitochondrial outer membrane enzyme glycerol-3-phosphate acyltransferase esterifies an acyl-group to the sn-1 position of sn-glycerol 3-phosphate to form 1-acyl-sn-glycerol 3-phosphate (lysophosphatidic acid or LPA). Third, the enzyme 1-acyl-sn-glycerol-3-phosphate acyltransferase converts LPA into phosphatidic acid (PA or 1,2-diacyl-sn-glycerol 3-phosphate) by esterifying an acyl-group to the sn-2 position of the glycerol backbone. PA is then transferred to the inner mitochondrial membrane to continue cardiolipin synthesis. Fourth, magnesium-dependent phosphatidate cytidylyltransferase catalyzes the conversion of PA into CDP-diacylglycerol. Fifth, CDP-diacylglycerol--glycerol-3-phosphate 3-phosphatidyltransferase synthesizes phosphatidylglycerophosphate (PGP). Sixth, phosphatidylglycerophosphatase and protein-tyrosine phosphatase dephosphorylates PGP to form phosphatidylglycerol (PG). Last, cardiolipin synthase catalyzes the synthesis of cardiolipin by transferring a phosphatidyl group from a second CDP-diacylglycerol to PG. It requires a divalent metal cation cofactor. Newly synthesized cardiolipins undergo remodeling, a process carried out by the enzyme tafazzin. A mutated tafazzin gene disrupts this post-synthetic remodeling and causes Barth syndrome (BTHS), an X-linked human disease (PMID: 16973164). BTHS patients seem to lack acyl specificity and consequently, many potential cardiolipin species can exist (PMID: 16226238).

Reactions and transport:
1. NADH + Dihydroxyacetone phosphate + Hydrogen Ion => NAD + Glycerol 3-phosphate; enzyme: Glycerol-3-phosphate dehydrogenase [NAD(+)], cytoplasmic (GPD1)
2. Isododecanoyl-CoA + Glycerol 3-phosphate => Coenzyme A + LPA(i-12:0/0:0); enzyme: Glycerol-3-phosphate acyltransferase 1, mitochondrial (GPAM)
3. LPA(i-12:0/0:0) + Isoeicosanoyl-CoA => Coenzyme A + PA(i-12:0/i-20:0); enzyme: 1-acyl-sn-glycerol-3-phosphate acyltransferase epsilon (AGPAT5)
4. Cytidine triphosphate + PA(i-12:0/i-20:0) => CDP-DG(i-12:0/i-20:0) + Pyrophosphate; enzyme: Phosphatidate cytidylyltransferase 2 (CDS2); EC 2.7.7.41
5. CDP-DG(i-12:0/i-20:0) + Glycerol 3-phosphate => Cytidine monophosphate + PGP(i-12:0/i-20:0); enzyme: CDP-diacylglycerol--glycerol-3-phosphate 3-phosphatidyltransferase, mitochondrial (PGS1); EC 2.7.8.5
6. Water + PGP(i-12:0/i-20:0) => Phosphate + PG(i-12:0/i-20:0); enzyme: Phosphatidylglycerophosphatase and protein-tyrosine phosphatase 1 (PTPMT1)
7. CDP-DG(a-15:0/18:2(9Z,11Z)) + PG(i-12:0/i-20:0) => Cytidine monophosphate + CL(i-12:0/i-20:0/a-15:0/18:2(9Z,11Z)); enzyme: Cardiolipin synthase (CRLS1)

Linked pathways:
Glycolysis via Dihydroxyacetone phosphate

Proteins:
Phosphatidate cytidylyltransferase 2 (CDS2, O95674); Cardiolipin synthase (CRLS1, Q9UJA2); CDP-diacylglycerol--glycerol-3-phosphate 3-phosphatidyltransferase, mitochondrial (PGS1, Q32NB8); Glycerol-3-phosphate acyltransferase 1, mitochondrial (GPAM, Q9HCL2); Glycerol-3-phosphate dehydrogenase [NAD(+)], cytoplasmic (GPD1, P21695); Phosphatidylglycerophosphatase and protein-tyrosine phosphatase 1 (PTPMT1, Q8WUK0); 1-acyl-sn-glycerol-3-phosphate acyltransferase epsilon (AGPAT5, Q9NUQ2)

Metabolites:
CDP-DG(a-15:0/18:2(9Z,11Z)); CDP-DG(i-12:0/i-20:0); CL(i-12:0/i-20:0/a-15:0/18:2(9Z,11Z)); Coenzyme A; Cytidine monophosphate; Cytidine triphosphate; Dihydroxyacetone phosphate; Glycerol 3-phosphate; Hydrogen Ion; Isododecanoyl-CoA; Isoeicosanoyl-CoA; LPA(i-12:0/0:0); NAD; NADH; PA(i-12:0/i-20:0); PG(i-12:0/i-20:0); PGP(i-12:0/i-20:0); Phosphate; Pyrophosphate; Water

References:
PMID 16678169, PMID 21173190, PMID 22409430, PMID 18238778, PMID 16460752, PMID 24549054, PMID 7772607, PMID 14702039, PMID 17974005